One subsystem of 1349.244 (emmamglass/PATHGENN), a genome-scale metabolic model of Streptococcus uberis: 6 reactions and 7 genes.
The model file names no subsystems; reactions are grouped by the subsystem or pathway that their identifiers have in BiGG, VMH, KEGG or MetaCyc, so a group may be only a fragment of its pathway.
Gene identifiers with a prefix, such as kal:KALB_1452, appear to be sequence matches in KEGG and can belong to other species.

- Co2+ + Sirohydrochlorin <=> Cobalt-precorrin 2 + 2 H+ in the cytosol. Anaerobic Cobalt Chelatase (EC 4.99.1.3), encoded by kal:KALB_1452.
- Cobalt-precorrin 5B + S-Adenosyl-L-methionine <=> Cobalt-precorrin 6 + S-Adenosyl-homocysteine + H+ in the cytosol. S-Adenosyl-L-Methionine:Cobalt-Precorrin-5B (C1)-Methyltransferase (EC 2.1.1.195), encoded by pth:PTH_0951 or fpr:FP2_02770.
- Adenosyl cobyrinate diamide + 4 H2O + 4 ATP + 4 L-Glutamine <=> Adenosylcobyric acid + 4 ADP + 4 Phosphate + 4 L-Glutamate + 4 H+ in the cytosol. adenosylcobyric acid synthase (glutamine-hydrolysing) (EC 6.3.5.10), encoded by mwo:MWSIV6_1163.
- Hydrogenobyrinate diamide + H2O + ATP + Co2+ <=> Cob(II)yrinate diamide + ADP + Phosphate + 5 H+ in the cytosol. Hydrogenobyrinic-Acid-A,C-Diamide:Cobalt Cobalt-Ligase (Adp-Forming) (EC 6.6.1.2), encoded by mmx:MmarC6_0756.
- Dimethylbenzimidazole + Nicotinate ribonucleotide <=> alpha-Ribazole 5'-phosphate + H+ + Niacin in the cytosol. CobT (EC 2.4.2.21), encoded by bpsa:BBU_1201.
- CoproporphyrinogenIII + 2 S-Adenosyl-L-methionine <=> ProtoporphyrinogenIX + 2 5'-Deoxyadenosine + 2 CO2 + 2 L-Methionine in the cytosol. Coproporphyrinogen-Iii:S-Adenosyl-L-Methionine Oxidoreductase(Decarboxylating) (EC 1.3.98.3, 1.3.99.22), encoded by bwh:A9C19_05950.

Subsystem: Porphyrin and chlorophyll metabolism